One subsystem of Chlamy_Recon_0_95_unconstrained041409 (ankueken/SCC), a genome-scale metabolic model of an organism or community that the file does not name: 4 reactions.
The model file names no subsystems; reactions are grouped by the subsystem or pathway that their identifiers have in BiGG, VMH, KEGG or MetaCyc, so a group may be only a fragment of its pathway.

1. fdp transport, flagellum
   D-Fructose 1,6-bisphosphate [cytoplasm] <-> D-Fructose 1,6-bisphosphate [flagellum]

2. H2O periplasm transport
   H2O [cytoplasm] <-> H2O [flagellum]

3. Phosphate transport, periplasm
   H+ [cytoplasm] + Phosphate [cytoplasm] <-> H+ [flagellum] + Phosphate [flagellum]

4. pyruvate transport by free diffusion
   Pyruvate [cytoplasm] <-> Pyruvate [flagellum]

Subsystem: Transport, flagella